Nucleotide salvage pathway in Escherichia coli KTE221
Subsystem of AGORA2 Escherichia coli KTE221, a genome-scale metabolic model of Escherichia coli KTE221, version 2.01. It holds 4 reactions and 6 genes.

1. Adenine Phosphoribosyltransferase, EC 2.4.2.7, 2.4.2.8
   Adenine + 5-Phospho-alpha-D-ribose 1-diphosphate -> AMP + Diphosphate  (cytosol)
   Genes: WP_000127356.1 or A17G_RS15020

2. Guanine Phosphoribosyltransferase, EC 2.4.2.22, 2.4.2.7, 2.4.2.8
   Guanine + 5-Phospho-alpha-D-ribose 1-diphosphate -> GMP + Diphosphate  (cytosol)
   Genes: A17G_RS22320 or A17G_RS15895

3. Hypoxanthine Phosphoribosyltransferase (Hypoxanthine), EC 2.4.2.8
   Hypoxanthine + 5-Phospho-alpha-D-ribose 1-diphosphate -> IMP + Diphosphate  (cytosol)
   Genes: A17G_RS22320

4. uracil phosphoribosyltransferase, EC 2.4.2.9
   5-Phospho-alpha-D-ribose 1-diphosphate + uracil -> Diphosphate + UMP  (cytosol)
   Genes: unknown gene and (WP_001295473.1 or A17G_RS04135)